196620.5 (emmamglass/PATHGENN): Folate biosynthesis
Organism: Staphylococcus aureus subsp. aureus MW2
17 reactions and 15 genes.
The model file names no subsystems; reactions are grouped by the subsystem or pathway that their identifiers have in BiGG, VMH, KEGG or MetaCyc, so a group may be only a fragment of its pathway.
Gene identifiers with a prefix, such as sau:SA2063, appear to be sequence matches in KEGG and can belong to other species.

reaction | equation | compartment | EC | gene rule | PMID
rxn24829_c: Molybdenum Cofactor Biosynthesis Protein 1 | GTP + H2O => 8-amino-2,12,12-trihydroxy-4,4a,5a,6,9,10,11,11a,12,12a-decahydro-[1,3,2]dioxaphosphinino[4',5':5,6]pyrano[3,2-g]pteridine 2-oxide + PPi + H+ | cytosol | 4.1.99.18 | sau:SA2063 | -
rxn16824_c: 7-carboxy-7-carbaguanine:ammonia ligase (ADP-forming) | 2-amino-4-oxo-4,7-dihydro-3H-pyrrolo[2,3-d]pyrimidine-5-carboxylate + ATP + NH3 => 7-Cyano-7-deazaguanine + H2O + ADP + Phosphate + H+ | cytosol | 6.3.4.20 | sau:SA0667 | -
rxn00302_c: Gtp 8,9-Hydrolase | H2O + GTP => Formamidopyrimidine nucleoside triphosphate + H+ | cytosol | 3.5.4.16 | gsa:FOC50_08435 or sam:MW0521 | -
rxn03419_c: Formamidopyrimidine Nucleoside Triphosphate Amidohydrolase | H2O + Formamidopyrimidine nucleoside triphosphate <=> 2,5-Diaminopyrimidine nucleoside triphosphate + Formate + H+ | cytosol | 3.5.4.16 | gsa:FOC50_08435 or sam:MW0521 | -
rxn03421_c: 2,5-Diaminopyrimidine Nucleoside Triphosphate Mutase | 2,5-Diaminopyrimidine nucleoside triphosphate <=> 2,5-Diamino-6-(5'-triphosphoryl-3',4'-trihydroxy-2'-oxopentyl)- amino-4-oxopyrimidine | cytosol | 3.5.4.16 | gsa:FOC50_08435 or sam:MW0521 | -
rxn03174_c: 2-Amino-4-Hydroxy-6-(Erythro-1,2,3-Trihydroxypropyl) Dihydropteridine Triphosphate Hydrolase | 2,5-Diamino-6-(5'-triphosphoryl-3',4'-trihydroxy-2'-oxopentyl)- amino-4-oxopyrimidine => 7,8-Dihydroneopterin 3'-triphosphate + H2O | cytosol | 3.5.4.16 | gsa:FOC50_08435 or sam:MW0521 | -
rxn03173_c: Dihydroneopterin triphosphate pyrophosphatase | H2O + 7,8-Dihydroneopterin 3'-triphosphate => Dihydroneopterin phosphate + PPi + H+ | cytosol | 3.6.1.-, 3.6.1.67 | hpaz:K756_02040 | -
rxn02986_c: 2-Amino-4-Hydroxy-6-(Erythro-1,2,3-Trihydroxypropyl) Dihydropteridine Triphosphate Lyase | 7,8-Dihydroneopterin 3'-triphosphate <=> Triphosphate + 6-Pyruvoyltetrahydropterin | cytosol | 4.2.3.12 | sau:SA0666 | -
rxn16806_c: 7,8-Dihydroneopterin 3'-Triphosphate Acetaldehyde-Lyase (6-Carboxy-5,6,7,8-Tetrahydropterin And Triphosphate-Forming) | H2O + 7,8-Dihydroneopterin 3'-triphosphate <=> 2-amino-4-oxo-3,4,5,6,7,8-hexahydropteridine-6-carboxylate + H+ + Acetaldehyde + Triphosphate | cytosol | 4.1.2.50 | sau:SA0666 | -
rxn03167_c: 2-Amino-4-Hydroxy-6-(Erythro-1,2,3-Trihydroxypropyl) Dihydropteridine Triphosphate Phosphohydrolase (Alkaline Optimum) | 3 H2O + 7,8-Dihydroneopterin 3'-triphosphate => Dihydroneopterin + 3 Phosphate + 2 H+ | cytosol | 3.1.3.1 | llm:llmg_1854 or sam:MW2547 | -
rxn30368_c: Dihydroneopterin Aldolase | Dihydroneopterin <=> Glycolaldehyde + 6-hydroxymethyl dihydropterin | cytosol | 4.1.2.25 | sau:SA0473 | -
rxn30369_c: 2-Amino-4-hydroxy-6-hydroxymethyl-7,8-dihydropteridine:4- | 6-hydroxymethyl dihydropterin + ABEE <=> H2O + Dihydropteroate | cytosol | 2.5.1.15 | sam:MW0469 | -
rxn19488_c: 7,8-dihydrofolate synthetase | Dihydropteroate + ATP + L-Glutamate => Dihydrofolate + ADP + Phosphate + H+ | cytosol | 6.3.2.12, 6.3.2.17 | sau:SA1487 | -
rxn30396_c: 2-amino-4-hydroxy-6-hydroxymethyldihydropteridine diphosphokinase | ATP + 6-hydroxymethyl dihydropterin <=> AMP + 2 H+ + 2-Amino-4-hydroxy-6-hydroxymethyl-7-8-dihydropteridinediphosphate | cytosol | 2.7.6.3 | sam:MW0471 | -
rxn30380_c: (2-amino-4-hydroxy-7,8-dihydropteridin-6-yl)methyl-diphosphate:4-aminobenzoate 2-amino-4-hydroxydihydropteridine-6-methenyltransferase | 2-Amino-4-hydroxy-6-hydroxymethyl-7-8-dihydropteridinediphosphate + ABEE => PPi + Dihydropteroate | cytosol | 2.5.1.15 | sam:MW0469 | -
rxn20499_c: Aminodeoxychorismate Synthase | L-Glutamine + Chorismate <=> ADC + L-Glutamate | cytosol | 2.6.1.85 | sam:MW0676 or sam:MW0675 | -
rxn19071_c: Aminodeoxychorismate Lyase | ADC => ABEE + Pyruvate + H+ | cytosol | 4.1.3.38 | sam:MW0677 | -